Arginine and proline metabolism in an organism or community that the file does not name
Subsystem of iPN730_U (itsamit/Lachancea-kluyveri), a genome-scale metabolic model of an organism or community that the file does not name. It holds 17 reactions and 12 genes.
The model file names no subsystems; reactions are grouped by the subsystem or pathway that their identifiers have in BiGG, VMH, KEGG or MetaCyc, so a group may be only a fragment of its pathway.

reaction | equation | compartment | EC | gene rule | PMID
rxn30330_m0: L 4 hydroxyglutamate semialdehyde dehydrogenase mitochondrial | NAD + L 4 Hydroxyglutamatesemialdehyde + H2O ⇌ NADH + (2S,4R)-2-amino-4-hydroxypentanedioate + 2 H plus | mitochondria | 1.5.1.12 | G_PCCGCIGL_06099 [PCCGCIGL_06099] | -
rxn30339_m0: N acetyl g glutamyl phosphate reductase irreversible mitochondrial | n acetylglutamyl phosphate + H plus + NADPH → Phosphate + 2 Acetamido 5 oxopentanoate + NADP | mitochondria | 1.2.1.38 | G_PCCGCIGL_04985 [PCCGCIGL_04985] | -
rxn01637_m0: acteylornithine transaminase irreversible mitochondrial | L_Glutamate + 2 Acetamido 5 oxopentanoate → 2_Oxoglutarate + N_Acetylornithine | mitochondria | 2.6.1.11 | G_PCCGCIGL_02472 [PCCGCIGL_02472] | -
rxn00179_c0: glutamate 5 kinase | L_Glutamate + ATP → L Glutamyl 5 phosphate + ADP | cytosol | 2.7.2.11 | G_PCCGCIGL_06084 [PCCGCIGL_06084] | -
rxn32479_c0: Glutamate-5-semialdehyde dehydrogenase | L Glutamyl 5 phosphate + NADPH + H plus → Phosphate + NADP + L Glutamate5 semialdehyde | cytosol | 1.2.1.41 | G_PCCGCIGL_01373 [PCCGCIGL_01373] | -
rxn02358_m0: L hydroxyproline dehydrogenase NADP mitochondrial | trans 4 Hydroxy L proline + NADP → 3 Hydroxy L 1 pyrroline 5 carboxylate + 2 H plus + NADPH | mitochondria | 1.5.1.2 | G_PCCGCIGL_06099 [PCCGCIGL_06099] | -
rxn27940_m0: L 1 pyrroline 3 hydroxy 5 carboxylate dehydrogenase | NAD + 3 Hydroxy L 1 pyrroline 5 carboxylate + 2 H2O → NADH + (2S,4R)-2-amino-4-hydroxypentanedioate + H plus | mitochondria | 1.5.1.12 | G_PCCGCIGL_06099 [PCCGCIGL_06099] | -
rxn00929_m0: proline oxidase NAD mitochondrial | NAD + L_Proline → NADH + 1 Pyrroline 5 carboxylate + 2 H plus | mitochondria | 1.5.1.2 | G_PCCGCIGL_07608 [PCCGCIGL_07608] | -
rxn02356_m0: L hydroxyproline dehydrogenase NAD mitochondrial | NAD + trans 4 Hydroxy L proline → 3 Hydroxy L 1 pyrroline 5 carboxylate + NADH + 2 H plus | mitochondria | 1.5.1.2 | G_PCCGCIGL_06099 [PCCGCIGL_06099] | -
rxn13388_c0: poylamine oxidase | Spermine + O2 + H2O → Spermidine + 3_Aminopropanal + H2O2 | cytosol | 1.5.3.16, 1.5.3.17 | G_PCCGCIGL_03340 [PCCGCIGL_03340] | -
R_DXHPScm_c0: deoxyhypusine synthase cytosolicmitochondrial | Ubiquinone_6 [mitochondria] + Spermidine [cytosol] + H2O [cytosol] → 1 3 Propanediamine [cytosol] + Ubiquinol_6 [mitochondria] + 4_Aminobutanal [cytosol] | several | - | G_PCCGCIGL_06047 [PCCGCIGL_06047] | -
rxn00560_c0: urea carboxylase | H2CO3 + Urea + ATP ⇌ Phosphate + Allophanate + ADP + H plus | cytosol | 6.3.4.6 | G_PCCGCIGL_07345 [PCCGCIGL_07345] | -
rxn02358_c0: L hydroxyproline reductase NADP | 3 Hydroxy L 1 pyrroline 5 carboxylate + NADPH + 2 H plus → trans 4 Hydroxy L proline + NADP | cytosol | 1.5.1.2 | G_PCCGCIGL_05373 [PCCGCIGL_05373] | -
rxn00931_c0: pyrroline 5 carboxylate reductase | 1 Pyrroline 5 carboxylate + NADPH + 2 H plus → L_Proline + NADP | cytosol | 1.5.1.2 | G_PCCGCIGL_05373 [PCCGCIGL_05373] | -
rxn02356_c0: L hydroxyproline reductase NAD | 3 Hydroxy L 1 pyrroline 5 carboxylate + NADH + 2 H plus → NAD + trans 4 Hydroxy L proline | cytosol | 1.5.1.2 | G_PCCGCIGL_05373 [PCCGCIGL_05373] | -
rxn00192_m0: N acteylglutamate synthase mitochondrial | L_Glutamate + Acetyl_CoA → N Acetyl L glutamate + CoA + H plus | mitochondria | 2.3.1.1 | G_PCCGCIGL_02906 [PCCGCIGL_02906] or G_PCCGCIGL_06627 [PCCGCIGL_06627] | -
rxn01917_m0: acetylglutamate kinase mitochondrial | N Acetyl L glutamate + ATP → n acetylglutamyl phosphate + ADP | mitochondria | 2.7.2.8 | G_PCCGCIGL_04985 [PCCGCIGL_04985] | -

Genes: G_PCCGCIGL_06099, G_PCCGCIGL_06047, G_PCCGCIGL_06084, G_PCCGCIGL_05373, G_PCCGCIGL_02472, G_PCCGCIGL_04985, G_PCCGCIGL_07608, G_PCCGCIGL_03340, G_PCCGCIGL_07345, G_PCCGCIGL_01373, G_PCCGCIGL_02906, G_PCCGCIGL_06627